Homo sapiens (matthiaskoenig/sbmlutils), a genome-scale metabolic model of Homo sapiens: subsystems with one or two reactions

- S-Adenosyl-L-methionine + H+ => S-Adenosylmethioninamine + CO2 in the cytosol. Adenosylmethionine decarboxylase (EC 4.1.1.50), encoded by Amd1_AT1.
- 5-Methylthioadenosine + Phosphate => 5-Methylthio-5-deoxy-D-ribose 1-phosphate + Adenine in the cytosol. 5  methylthioadenosine phosphorylase (EC 2.4.2.28), encoded by Mtap_AT1.
Subsystem: Arginine and Proline Metabolism

- 2 Hydrogen peroxide => 2 H2O + O2 in the cytosol. Catalase (EC 1.11.1.21, 1.11.1.6), encoded by Cat_AT1.
Subsystem: ROS Detoxification

- ATP + L-Glutamate + Ammonium => ADP + L-Glutamine + H+ + Phosphate in the cytosol. Glutamine synthetase (EC 6.3.1.2), encoded by Glul_AT1.
- Oxidized glutathione + H+ + NADPH => 2 Reduced glutathione + NADP+ in the cytosol. Glutathione oxidoreductase (EC 1.8.1.7), encoded by Gsr_AT2.
Subsystem: Glutamate metabolism

- Dhdascb c + 2 Reduced glutathione => L-Ascorbate + Oxidized glutathione in the cytosol. Glutathione dehydrogenase (dehydroascorbate reductase) (EC 1.8.5.1), no gene assigned.
Subsystem: Ascorbate and Aldarate Metabolism

- CO2 + H2O <=> H+ + Bicarbonate in the cytosol. HCO3 equilibration reaction (EC 4.2.1.1), encoded by Ca2_AT1 or Ca1_AT1 or Ca3_AT1.
Subsystem: Miscellaneous

- H2O + LeuktrA4 c => LeuktrB4 c in the cytosol. Leukotriene A-4 hydrolase (EC 3.3.2.6), encoded by Lta4h_AT1.
Subsystem: Eicosanoid Metabolism

- H2O + UMP => Phosphate + Uridine in the cytosol. 5'-nucleotidase (UMP) (EC 3.1.3.5), encoded by Nt5C3_AT1.
Subsystem: Pyrimidine Catabolism

- H+ + Orotidine 5'-phosphate => CO2 + UMP in the cytosol. Orotidine-5'-phosphate decarboxylase (EC 4.1.1.23), encoded by Umps_AT1.
- Orotidine 5'-phosphate + Diphosphate <=> Orotate + 5-Phospho-alpha-D-ribose 1-diphosphate in the cytosol. Orotate phosphoribosyltransferase (EC 2.4.2.10), encoded by Umps_AT1.
Subsystem: Pyrimidine Biosynthesis

- 2-Oxoglutarate + L-Phenylalanine <=> L-Glutamate + Phenylpyruvate in the cytosol. Phenylalanine transaminase (EC 2.6.1.1, 2.6.1.5, 2.6.1.57), encoded by Got1_AT1.
Subsystem: Phenylalanine metabolism

- H2O + Diphosphate => H+ + 2 Phosphate in the cytosol. Inorganic diphosphatase (EC 3.6.1.1), encoded by Ppa2_AT3 or Ppa2_AT1 or Ppa2_AT2 or Ppa2_AT4.
Subsystem: Oxidative Phosphorylation

- H2O + 2 NAD+ + UDPglucose => 3 H+ + 2 NADH + UDP-D-glucuronate in the cytosol. UDPglucose 6-dehydrogenase (EC 1.1.1.22), encoded by Ugdh_AT1.
Subsystem: Starch and Sucrose Metabolism